naiveB_SpecificModel_IMAT (HelikarLab/COMO): genome-scale metabolic model of Homo sapiens
File naiveB_SpecificModel_IMAT.xml in the GitHub repository HelikarLab/COMO.

The model has 1224 reactions, 718 metabolites and 416 genes. Metabolites by compartment: cytosol 335, extracellular space 112, mitochondrion 102, endoplasmic reticulum 63, peroxisome 46, nucleus 42, lysosome 12, Golgi apparatus 6.

Subsystems (reactions, genes):
- Transport, extracellular: 567, 137
- Transport, mitochondrial: 120, 28
- Nucleotide interconversion: 70, 21
- Transport, endoplasmic reticular: 53, 6
- Transport, peroxisomal: 47, 7
- Fatty acid oxidation: 45, 15
- Eicosanoid metabolism: 29, 8
- Miscellaneous: 28, 38
- Transport, nuclear: 23, 2
- Drug metabolism: 16, 1
- Transport, lysosomal: 14, 0
- Vitamin A metabolism: 14, 8
- Pyruvate metabolism: 13, 18
- Citric acid cycle: 12, 15
- Pentose phosphate pathway: 12, 6
- NAD metabolism: 10, 11
- Glycolysis/gluconeogenesis: 10, 20
- Pyrimidine synthesis: 9, 13
- Glutamate metabolism: 8, 7
- Folate metabolism: 8, 6
- Glycine, serine, alanine, and threonine metabolism: 7, 10
- Transport, golgi apparatus: 7, 1
- Pyrimidine catabolism: 7, 5
- Cholesterol metabolism: 7, 6
- Phosphatidylinositol phosphate metabolism: 7, 4
- Purine catabolism: 6, 3
- Tetrahydrobiopterin metabolism: 6, 2
- Steroid metabolism: 5, 9
- Arginine and proline metabolism: 5, 3
- C5-branched dibasic acid metabolism: 4, 3
- Valine, leucine, and isoleucine metabolism: 4, 6
- Inositol phosphate metabolism: 4, 33
- Fructose and mannose metabolism: 4, 4
- Glutathione metabolism: 4, 9
- Bile acid synthesis: 4, 6
- Methionine and cysteine metabolism: 3, 2
- Vitamin D metabolism: 3, 0
- Galactose metabolism: 3, 2
- Leukotriene metabolism: 3, 6
- Alanine and aspartate metabolism: 2, 2
- Phenylalanine metabolism: 2, 3
- Lysine metabolism: 2, 1
- Fatty acid synthesis: 2, 3
- Vitamin E metabolism: 2, 0
- Glycerophospholipid metabolism: 2, 1
- Androgen and estrogen synthesis and metabolism: 2, 5
- Tyrosine metabolism: 1, 1
- Starch and sucrose metabolism: 1, 1
- Glyoxylate and dicarboxylate metabolism: 1, 1
- D-alanine metabolism: 1, 2
- Taurine and hypotaurine metabolism: 1, 1
- Squalene and cholesterol synthesis: 1, 2
- N-glycan synthesis: 1, 0
- N-glycan metabolism: 1, 2
- Purine synthesis: 1, 3